ER (cumbof/muODE): UTP and CTP de novo biosynthesis
Organism: an organism or community that the file does not name
17 reactions and 4 genes.

reaction | equation | compartment | EC | gene rule | PMID
ATP:2'-deoxy-5-hydroxymethylcytidine-5'-diphosphate phosphotransferase | ATP + 2'-Deoxy-5-hydroxymethylcytidine-5'-diphosphate <=> ADP + 2'-Deoxy-5-hydroxymethylcytidine-5'-triphosphate | cytosol | 2.7.4.6 | CP001107_1_380 | -
ATP:UDP phosphotransferase | ATP + UDP <=> ADP + UTP | cytosol | 2.7.4.6 | CP001107_1_380 | -
UTP:ammonia ligase(ADP-forming) | NH3 + ATP + UTP => Phosphate + 2 H+ + ADP + CTP | cytosol | 6.3.4.2 | CP001107_1_599 | -
ATP:CDP phosphotransferase | ATP + CDP <=> ADP + CTP | cytosol | 2.7.4.6 | CP001107_1_380 | -
UTP:L-glutamine amido-ligase (ADP-forming) | H2O + ATP + L-Glutamine + UTP => Phosphate + 2 H+ + ADP + L-Glutamate + CTP | cytosol | 6.3.4.2 | CP001107_1_599 | -
ATP:UMP phosphotransferase | H+ + ATP + UMP <=> ADP + UDP | cytosol | 2.7.4.22, 2.7.4.14 | CP001107_1_1421 or CP001107_1_1551 | -
ATP:GDP phosphotransferase | ATP + GDP <=> ADP + GTP | cytosol | 2.7.4.6 | CP001107_1_380 | -
ATP:nucleoside-diphosphate phosphotransferase | ATP + NDP <=> ADP + NTP | cytosol | 2.7.4.6 | CP001107_1_380 | -
ATP:CMP phosphotransferase | H+ + ATP + CMP => ADP + CDP | cytosol | 2.7.4.22, 2.7.4.14 | CP001107_1_1421 or CP001107_1_1551 | -
ATP:IDP phosphotransferase | ATP + IDP <=> ADP + ITP | cytosol | 2.7.4.6 | CP001107_1_380 | -
ATP:dADP phosphotransferase | ATP + dADP <=> ADP + dATP | cytosol | 2.7.4.6 | CP001107_1_380 | -
ATP:dCMP phosphotransferase | H+ + ATP + dCMP <=> ADP + dCDP | cytosol | 2.7.4.22, 2.7.4.14 | CP001107_1_1421 or CP001107_1_1551 | -
ATP:dCDP phosphotransferase | ATP + dCDP <=> ADP + dCTP | cytosol | 2.7.4.6 | CP001107_1_380 | -
ATP:dGDP phosphotransferase | ATP + dGDP <=> ADP + dGTP | cytosol | 2.7.4.6 | CP001107_1_380 | -
ATP:dTDP phosphotransferase | ATP + dTDP <=> ADP + TTP | cytosol | 2.7.4.6 | CP001107_1_380 | -
ATP:dUDP phosphotransferase | ATP + dUDP <=> ADP + dUTP | cytosol | 2.7.4.6 | CP001107_1_380 | -
ATP:dIDP phosphotransferase | ATP + dIDP <=> ADP + dITP | cytosol | 2.7.4.6 | CP001107_1_380 | -